One subsystem of AGORA2 Escherichia coli O103H2 str CVM9450, a genome-scale metabolic model of Escherichia coli O103H2 str CVM9450, version 2.01: 21 reactions and 23 genes.

1. Lysine biosynthesis AAA pathway 2/AcetylCoA to Lysine
   N2-Acetyl-L-aminoadipyl-delta-phosphate + NADPH → N2-Acetyl-L-aminoadipate semialdehyde + NADP+ + phosphate  (cytosol)
   Genes: WP_000799956.1 or WP_001289165.1 or BD93_RS08910
   MetaNetX MNXR22677

2. N2-(D-1-carboxylethyl)-L-lysine:NADP+ oxidoreductase (L-lysine-forming)
   H2O + Lysopine + NADP+ ⇌ H+ + L-lysine + NADPH + Pyruvate  (cytosol)
   Genes: WP_001295331.1 or BD93_RS23970

3. Lysine 2,3-aminomutase (EC 5.4.3.2)
   L-lysine ⇌ (3S)-3,6-Diaminohexanoate  (cytosol)
   Genes: BD93_RS19480
   MetaNetX MNXR3345

4. lysine decarboxylase, EC 4.1.1.18
   H+ + L-lysine → 1,5-Diaminopentane + CO2  (cytosol)
   Genes: (WP_000978651.1 or WP_001295380.1) or BD93_RS01080 or BD93_RS14175
   MetaNetX MNXR3346

5. Cadaverine aminotranferase
   1,5-Diaminopentane + 2-Oxoglutarate → L-glutamate + H2O + H+ + Piperideine  (cytosol)

6. 5-aminopentanoate:2-oxoglutarate aminotransferase, EC 2.6.1.48
   5-Aminopentanoate + 2-Oxoglutarate ⇌ L-glutamate + 5-Oxopentanoate  (cytosol)
   MetaNetX MNXR30727

7. succinyldiaminopimelate transaminase, EC 2.6.1.17
   2-Oxoglutarate + N-Succinyl-LL-2,6-diaminoheptanedioate ⇌ L-glutamate + N-Succinyl-2-L-amino-6-oxoheptanedioate  (cytosol)
   Genes: 1165941.3.3469_8.peg
   MetaNetX MNXR32377

8. glutarate-semialdehyde:NAD+ oxidoreductase, EC 1.2.1.20
   H2O + NAD+ + 5-Oxopentanoate ⇌ Glutarate + 2 H+ + NADH  (cytosol)
   MetaNetX MNXR4009

9. glutaryl-CoA synthetase, EC 6.2.1.6
   ATP + CoA + Glutarate → ADP + glutaryl-CoA(5-) + phosphate  (cytosol)

10. Piperideine dehydrogenase, EC 1.5.1
   2 H2O + NAD+ + Piperideine → 5-Aminopentanoate + H+ + NADH  (cytosol)

11. Lysine racemase
   L-lysine ⇌ D-lysine  (cytosol)
   Genes: BD93_RS16430 or BD93_RS01975

12. D-2,6-Diaminohexanoic acid 5,6-aminomutase
   D-lysine ⇌ 2,5-Diaminohexanoate  (cytosol)
   Genes: WP_000045290.1

13. 4-hydroxy-tetrahydrodipicolinate synthase
   L-Aspartate 4-semialdehyde + Pyruvate ⇌ 4-hydroxy-tetrahydrodipicolinate + H2O + H+  (cytosol)
   Genes: 1165941.3.879.peg

14. 4-hydroxy-tetrahydrodipicolinate reductase
   4-hydroxy-tetrahydrodipicolinate + H+ + NADH ⇌ H2O + NAD+ + 2,3,4,5-Tetrahydrodipicolinate  (cytosol)
   Genes: 1165941.3.994.peg

15. tetrahydrodipicolinate succinylase, EC 2.3.1.117
   H2O + Succinyl-CoA + 2,3,4,5-Tetrahydrodipicolinate → CoA + N-Succinyl-2-L-amino-6-oxoheptanedioate  (cytosol)
   Genes: 1165941.3.2454.peg
   MetaNetX MNXR5036

16. N-acetyl-L,L-diaminopimelate deacetylase, EC 3.5.1.47
   H2O + N6-Acetyl-LL-2,6-diaminoheptanedioate ⇌ LL-2,6-Diaminoheptanedioate + Acetate  (cytosol)
   Genes: 1165941.3.1464_17.peg
   MetaNetX MNXR6536

17. diaminopimelate epimerase, EC 5.1.1.7
   LL-2,6-Diaminoheptanedioate ⇌ meso-2,6-Diaminoheptanedioate  (cytosol)
   Genes: WP_001160654.1 or BD93_RS19130
   MetaNetX MNXR1432

18. diaminopimelate decarboxylase, EC 4.1.1.20
   meso-2,6-Diaminoheptanedioate + H+ → CO2 + L-lysine  (cytosol)
   Genes: 1165941.3.2794_21.peg
   MetaNetX MNXR1430

19. HMR 6975, EC 2.1.1.43
   S-Adenosyl-L-methionine + Peptidyl-L-lysine → Protein N6-Methyl-L-Lysine + S-Adenosyl-L-homocysteine  (cytosol)
   Genes: BD93_RS12195
   Rhea 51739; KEGG R03875

20. S-Adenosyl-L-Methionine:Cytochrome-C-L-Lysine N6-Methyltransferase, EC 2.1.1.43
   Protein N6-Methyl-L-Lysine + S-Adenosyl-L-methionine → Protein N6,N6-dimethyl-L-lysine + S-Adenosyl-L-homocysteine  (cytosol)
   Genes: BD93_RS12195
   Rhea 54199; KEGG R04866

21. succinyl-diaminopimelate desuccinylase, EC 3.5.1.18
   H2O + N-Succinyl-LL-2,6-diaminoheptanedioate → LL-2,6-Diaminoheptanedioate + Succinate  (cytosol)
   Genes: 1165941.3.888.peg
   MetaNetX MNXR4792

Subsystem: Lysine metabolism